Glutathione metabolism in Lactiplantibacillus plantarum
Subsystem of Lactobacillus plantarum strain Nizo2264 (Tjmoutinho/Lactobacillus), a genome-scale metabolic model of Lactiplantibacillus plantarum. It holds 5 reactions and 5 genes.
The model file names no subsystems; reactions are grouped by the subsystem or pathway that their identifiers have in BiGG, VMH, KEGG or MetaCyc, so a group may be only a fragment of its pathway.

1. L-cysteinylglycine dipeptidase, EC 3.4.11.1, 3.4.11.2, 3.4.11.23
   H2O + Cys-Gly ⇌ Glycine + L-Cysteine  (cytosol)
   Genes: 1590_._238_._peg_._2774 or 1590_._238_._peg_._1110

2. gamma-L-Glutamyl-L-cysteine:glycine ligase (ADP-forming), EC 6.3.2.3
   ATP + Glycine + gamma-Glutamylcysteine → ADP + Phosphate + GSH + H+  (cytosol)
   Genes: 1590_._238_._peg_._782

3. Glutathione:hydrogen-peroxide oxidoreductase, EC 1.11.1.9
   H2O2 + 2 GSH → 2 H2O + Oxidized glutathione  (cytosol)
   Genes: 1590_._238_._peg_._2751 or 1590_._238_._peg_._2751

4. Thiosulfate:thiol sulfurtransferase, EC 2.8.1.3
   2 GSH + H2S2O3 ⇌ H+ + Sulfite + Oxidized glutathione + H2S  (cytosol)
   Genes: 1590_._238_._peg_._399

5. L-Glutamate:L-cysteine gamma-ligase (ADP-forming), EC 6.3.2.2
   ATP + L-Glutamate + L-Cysteine → ADP + Phosphate + H+ + gamma-Glutamylcysteine  (cytosol)
   Genes: 1590_._238_._peg_._782

Genes: 1590_._238_._peg_._782, 1590_._238_._peg_._2774, 1590_._238_._peg_._1110, 1590_._238_._peg_._2751, 1590_._238_._peg_._399